Cardiolipin Biosynthesis CL(16:0/20:0/i-20:0/22:0) (SMP0206963)

Organism: Homo sapiens
Category: Metabolite Pathway / Metabolic

Reactions among these elements:
1. Dihydroxyacetone phosphate + NADH => Glycerol 3-phosphate + NAD; catalyst: Glycerol-3-phosphate dehydrogenase [NAD(+)], cytoplasmic (GPD1)
2. CDP-DG(16:0/20:0) + Glycerol 3-phosphate => PGP(16:0/20:0) + Cytidine monophosphate; catalyst: CDP-diacylglycerol--glycerol-3-phosphate 3-phosphatidyltransferase, mitochondrial
3. LysoPA(16:0/0:0) + Eicosanoyl-CoA => Coenzyme A + PA(16:0/20:0); catalyst: 1-Acyl-sn-glycerol-3-phosphate acyltransferase epsilon

Proteins:
Glycerol-3-phosphate dehydrogenase [NAD(+)], cytoplasmic (GPD1, P21695); 1-Acyl-sn-glycerol-3-phosphate acyltransferase epsilon (AGPAT5, Q9NUQ2); Phosphatidate cytidylyltransferase 2 (CDS2, O95674); CDP-diacylglycerol--glycerol-3-phosphate 3-phosphatidyltransferase, mitochondrial (PGS1, Q32NB8); Phosphatidylglycerophosphatase and protein-tyrosine phosphatase 1 (PTPMT1, Q8WUK0)

Metabolites:
CDP-DG(16:0/20:0); Cytidine monophosphate; Cytidine triphosphate; Dihydroxyacetone phosphate; Eicosanoyl-CoA; Glycerol 3-phosphate; LysoPA(16:0/0:0); NAD; NADH; PA(16:0/20:0); PG(16:0/16:0); PGP(16:0/20:0)

Summary:
Cardiolipin (CL) is an important component of the inner mitochondrial membrane where it constitutes about 20% of the total lipid composition. It is essential for the optimal function of numerous enzymes that are involved in mitochondrial energy metabolism (Wikipedia). Cardiolipin biosynthesis occurs mainly in the mitochondria, but there also exists an alternative synthesis route for CDP-diacylglycerol that takes place in the endoplasmic reticulum. This second route may supplement this pathway. All membrane-localized enzymes are coloured dark green in the image. First, dihydroxyacetone phosphate (or glycerone phosphate) from glycolysis is used by the cytosolic enzyme glycerol-3-phosphate dehydrogenase [NAD(+)] to synthesize sn-glycerol 3-phosphate. Second, the mitochondrial outer membrane enzyme glycerol-3-phosphate acyltransferase esterifies an acyl-group to the sn-1 position of sn-glycerol 3-phosphate to form 1-acyl-sn-glycerol 3-phosphate (lysophosphatidic acid or LPA). Third, the enzyme 1-acyl-sn-glycerol-3-phosphate acyltransferase converts LPA into phosphatidic acid (PA or 1,2-diacyl-sn-glycerol 3-phosphate) by esterifying an acyl-group to the sn-2 position of the glycerol backbone. PA is then transferred to the inner mitochondrial membrane to continue cardiolipin synthesis. Fourth, magnesium-dependent phosphatidate cytidylyltransferase catalyzes the conversion of PA into CDP-diacylglycerol. Fifth, CDP-diacylglycerol--glycerol-3-phosphate 3-phosphatidyltransferase synthesizes phosphatidylglycerophosphate (PGP). Sixth, phosphatidylglycerophosphatase and protein-tyrosine phosphatase dephosphorylates PGP to form phosphatidylglycerol (PG). Last, cardiolipin synthase catalyzes the synthesis of cardiolipin by transferring a phosphatidyl group from a second CDP-diacylglycerol to PG. It requires a divalent metal cation cofactor.

References:
PMID 16678169, PMID 21173190, PMID 22409430, PMID 16460752, PMID 24549054, PMID 7772607, PMID 14702039, PMID 17974005